2023-04-19_First_EC_model (eljungqvist/eciGEL): Citrate cycle (TCA cycle)
Organism: an organism or community that the file does not name
20 reactions and 12 genes.
The model file names no subsystems; reactions are grouped by the subsystem or pathway that their identifiers have in BiGG, VMH, KEGG or MetaCyc, so a group may be only a fragment of its pathway.

reaction | equation | compartment | EC | gene rule | PMID
R00344_EXP_1: Pyruvate:carbon-dioxide ligase (ADP-forming) | ATP + Pyruvate + HCO3- => ADP + Orthophosphate + Oxaloacetate + H+ | cytosol | 6.4.1.1 | G_IB49_03790 [IB49_03790] | -
R00342_REV: (S)-malate:NAD+ oxidoreductase (reversible) | NADH + Oxaloacetate + H+ => NAD+ + (S)-Malate | cytosol | 1.1.1.37, 1.1.1.299 | G_IB49_05555 [IB49_05555] | -
R00342: (S)-malate:NAD+ oxidoreductase | NAD+ + (S)-Malate => NADH + Oxaloacetate + H+ | cytosol | 1.1.1.37, 1.1.1.299 | G_IB49_05555 [IB49_05555] | -
R00351: acetyl-CoA:oxaloacetate C-acetyltransferase (thioester-hydrolysing) | H2O + Acetyl-CoA + Oxaloacetate => CoA + H+ + Citrate | cytosol | 2.3.3.1, 2.3.3.3, 2.3.3.16 | G_IB49_05565 [IB49_05565] | -
R01325: citrate hydro-lyase (cis-aconitate-forming) | Citrate => H2O + cis-Aconitate | cytosol | 4.2.1.3 | G_IB49_16985 [IB49_16985] | -
R01325_REV: citrate hydro-lyase (cis-aconitate-forming) (reversible) | H2O + cis-Aconitate => Citrate | cytosol | 4.2.1.3 | G_IB49_16985 [IB49_16985] | -
R01900_REV: isocitrate hydro-lyase (cis-aconitate-forming) (reversible) | H2O + cis-Aconitate => Isocitrate | cytosol | 4.2.1.3 | G_IB49_16985 [IB49_16985] | -
R01900: isocitrate hydro-lyase (cis-aconitate-forming) | Isocitrate => H2O + cis-Aconitate | cytosol | 4.2.1.3 | G_IB49_16985 [IB49_16985] | -
R01082_EXP_1: (S)-malate hydro-lyase (fumarate-forming) | (S)-Malate => H2O + Fumarate | cytosol | 4.2.1.2 | G_IB49_12670 [IB49_12670] | -
R01082_REV_EXP_1: (S)-malate hydro-lyase (fumarate-forming) (reversible) | H2O + Fumarate => (S)-Malate | cytosol | 4.2.1.2 | G_IB49_12670 [IB49_12670] | -
R01082_EXP_2: (S)-malate hydro-lyase (fumarate-forming) | (S)-Malate => H2O + Fumarate | cytosol | 4.2.1.2 | G_IB49_11610 [IB49_11610] | -
R01082_REV_EXP_2: (S)-malate hydro-lyase (fumarate-forming) (reversible) | H2O + Fumarate => (S)-Malate | cytosol | 4.2.1.2 | G_IB49_11610 [IB49_11610] | -
R00344_EXP_2: Pyruvate:carbon-dioxide ligase (ADP-forming) | ATP + Pyruvate + HCO3- => ADP + Orthophosphate + Oxaloacetate + H+ | cytosol | 6.4.1.1 | G_IB49_15675 [IB49_15675] | -
R01197_EXP_1: 2-oxoglutarate:ferredoxin oxidoreductase (decarboxylating) | CoA + 2-Oxoglutarate + 2 Oxidized ferredoxin => CO2 + H+ + Succinyl-CoA + 2 Reduced ferredoxin | cytosol | 1.2.7.3, 1.2.7.11 | G_IB49_16750 [IB49_16750] | -
R00405_REV_EXP_1: Succinate:CoA ligase (ADP-forming) (reversible) | ADP + Orthophosphate + Succinyl-CoA => ATP + CoA + Succinate | cytosol | 6.2.1.5 | G_IB49_16275 [IB49_16275] | -
R00405_EXP_1: Succinate:CoA ligase (ADP-forming) | ATP + CoA + Succinate => ADP + Orthophosphate + Succinyl-CoA | cytosol | 6.2.1.5 | G_IB49_16275 [IB49_16275] | -
R00405_REV_EXP_2: Succinate:CoA ligase (ADP-forming) (reversible) | ADP + Orthophosphate + Succinyl-CoA => ATP + CoA + Succinate | cytosol | 6.2.1.5 | G_IB49_16270 [IB49_16270] | -
R00405_EXP_2: Succinate:CoA ligase (ADP-forming) | ATP + CoA + Succinate => ADP + Orthophosphate + Succinyl-CoA | cytosol | 6.2.1.5 | G_IB49_16270 [IB49_16270] | -
R02164: succinate:quinone oxidoreductase | FAD + Succinate + H+ => Fumarate + FADH2 | cytosol | 1.3.5.1, 1.3.5.4 | G_IB49_05240 [IB49_05240] | -
R01197_EXP_2: 2-oxoglutarate:ferredoxin oxidoreductase (decarboxylating) | CoA + 2-Oxoglutarate + 2 Oxidized ferredoxin => CO2 + H+ + Succinyl-CoA + 2 Reduced ferredoxin | cytosol | 1.2.7.3, 1.2.7.11 | G_IB49_16755 [IB49_16755] | -

Genes: G_IB49_05555, G_IB49_03790, G_IB49_15675, G_IB49_05565, G_IB49_16275, G_IB49_16270, G_IB49_12670, G_IB49_11610, G_IB49_16750, G_IB49_16755, G_IB49_16985, G_IB49_05240